A KEGG organism pathway
Organism: Candidatus Methylacidiphilum fumarolicum (Prokaryotes > Bacteria > Verrucomicrobiota > Methylacidiphilum) (part 2 of 2)
The steps and any description are KEGG's general ones. This genome's genes are matched to them by orthology.

## Further reactions
Acetylene <=> Ethylene. Acetylene + Reduced ferredoxin + 2 H+ + ATP + H2O <=> Ethylene + Oxidized ferredoxin + ADP + Orthophosphate (R05496, EC 1.18.6.1). Catalysed by nitrogenase molybdenum-iron protein alpha chain: nifD (MFUM_0531); nitrogenase iron protein NifH: nifH (MFUM_0530); nitrogenase molybdenum-iron protein beta chain: nifK (MFUM_0532).
Glycolate <=> Glyoxylate. Glycolate + Oxygen <=> Glyoxylate + Hydrogen peroxide (R00475, EC 1.1.3.15). Catalysed by glycolate dehydrogenase FAD-linked subunit: glcD (MFUM_0613), glcD (MFUM_1089), glcD (MFUM_1611); glycolate dehydrogenase FAD-binding subunit: glcE (MFUM_1090); glycolate dehydrogenase iron-sulfur subunit: glcF (MFUM_1091), MFUM_1612.
Glycolate <=> Glyoxylate. Glycolate + Acceptor <=> Glyoxylate + Reduced acceptor (R00476, EC 1.1.99.14). Catalysed by glycolate dehydrogenase FAD-linked subunit: glcD; glycolate dehydrogenase FAD-binding subunit: glcE; glycolate dehydrogenase iron-sulfur subunit: glcF, MFUM_1612.
(S)-Malate <=> Glyoxylate. (S)-Malate + CoA <=> Acetyl-CoA + H2O + Glyoxylate (R00472, EC 2.3.3.9). Catalysed by malate synthase: MFUM_1086.
Pyruvate <=> Phosphoenolpyruvate. ATP + Pyruvate <=> ADP + Phosphoenolpyruvate (R00200, EC 2.7.1.40). Catalysed by pyruvate kinase: MFUM_0089, MFUM_2422.
Pyruvate <=> Acetyl-CoA. Pyruvate + CoA + NAD+ <=> Acetyl-CoA + CO2 + NADH + H+ (R00209, EC 1.2.1.104). Catalysed by pyruvate dehydrogenase E1 component subunit alpha: pdhA (MFUM_1197); pyruvate dehydrogenase E1 component subunit beta: MFUM_1196; dihydrolipoyl dehydrogenase: lpd (MFUM_0078), lpd (MFUM_1192), lpd (MFUM_1417); pyruvate dehydrogenase E2 component (dihydrolipoyllysine-residue acetyltransferase): pdhC (MFUM_1193).
Succinate semialdehyde <=> Succinate. Succinate semialdehyde + NAD+ + H2O <=> Succinate + NADH + H+ (R00713, EC 1.2.1.16). Catalysed by succinate-semialdehyde dehydrogenase / glutarate-semialdehyde dehydrogenase: gabD.
Succinate semialdehyde <=> Succinate. Succinate semialdehyde + NADP+ + H2O <=> Succinate + NADPH + H+ (R00714, EC 1.2.1.16, 1.2.1.79). Catalysed by succinate-semialdehyde dehydrogenase / glutarate-semialdehyde dehydrogenase: gabD.
L-Glutamate <=> L-Glutamine. 2 L-Glutamate + 2 Oxidized ferredoxin <=> L-Glutamine + 2-Oxoglutarate + 2 Reduced ferredoxin + 2 H+ (R00021, EC 1.4.7.1). Catalysed by glutamate synthase (ferredoxin): gltB (MFUM_2397).
L-Glutamate <=> 2-Oxoglutarate. L-Glutamate + NAD+ + H2O <=> 2-Oxoglutarate + Ammonia + NADH + H+ (R00243, EC 1.4.1.3). Catalysed by glutamate dehydrogenase (NAD(P)+): gdhA.
2-Oxoglutarate <=> Succinyl-CoA. 2-Oxoglutarate + CoA + NAD+ <=> Succinyl-CoA + CO2 + NADH + H+ (R08549, EC 1.2.1.105). Catalysed by 2-oxoglutarate dehydrogenase E1 component: sucA (MFUM_0076); dihydrolipoyl dehydrogenase: lpd; 2-oxoglutarate dehydrogenase E2 component (dihydrolipoamide succinyltransferase): sucB (MFUM_0077).
L-Glutamate <=> 4-Aminobutanoate. L-Glutamate <=> 4-Aminobutanoate + CO2 (R00261, EC 4.1.1.15). Catalysed by glutamate decarboxylase: gadA (MFUM_0149).
4-Aminobutanoate <=> Succinate semialdehyde. 4-Aminobutanoate + 2-Oxoglutarate <=> Succinate semialdehyde + L-Glutamate (R01648, EC 2.6.1.19). Catalysed by 4-aminobutyrate aminotransferase / (S)-3-amino-2-methylpropionate transaminase / 5-aminovalerate transaminase: gabT.
L-Glutamate <=> L-Glutamyl-tRNA(Glu). tRNA(Glu) + L-Glutamate + ATP <=> L-Glutamyl-tRNA(Glu) + Diphosphate + AMP (R05578, EC 6.1.1.17). Catalysed by glutamyl-tRNA synthetase: gltX (MFUM_2281).
L-Glutamyl-tRNA(Glu) <=> (S)-4-Amino-5-oxopentanoate. L-Glutamyl-tRNA(Glu) + NADPH + H+ <=> (S)-4-Amino-5-oxopentanoate + tRNA(Glu) + NADP+ (R04109, EC 1.2.1.70). Catalysed by glutamyl-tRNA reductase: hemA (MFUM_2319).
(S)-4-Amino-5-oxopentanoate <=> 5-Aminolevulinate. 5-Aminolevulinate <=> (S)-4-Amino-5-oxopentanoate (R02272, EC 5.4.3.8). Catalysed by glutamate-1-semialdehyde 2,1-aminomutase: hemL (MFUM_0501).
5-Aminolevulinate <=> Porphobilinogen. 2 5-Aminolevulinate <=> Porphobilinogen + 2 H2O (R00036, EC 4.2.1.24). Catalysed by porphobilinogen synthase: hemB (MFUM_1317).
Porphobilinogen <=> Hydroxymethylbilane. 4 Porphobilinogen + H2O <=> Hydroxymethylbilane + 4 Ammonia (R00084, EC 2.5.1.61). Catalysed by hydroxymethylbilane synthase: hemC (MFUM_2318).
Hydroxymethylbilane <=> Uroporphyrinogen III. Hydroxymethylbilane <=> Uroporphyrinogen III + H2O (R03165, EC 4.2.1.75). Catalysed by uroporphyrinogen III methyltransferase / synthase: MFUM_2317.
Uroporphyrinogen III <=> Precorrin 2. 2 S-Adenosyl-L-methionine + Uroporphyrinogen III <=> 2 S-Adenosyl-L-homocysteine + Precorrin 2 (R03194, EC 2.1.1.107). Catalysed by uroporphyrinogen III methyltransferase / synthase: MFUM_2317.
Isocitrate <=> Glyoxylate. Isocitrate <=> Succinate + Glyoxylate (R00479, EC 4.1.3.1). Catalysed by isocitrate/methylisocitrate lyase: aceA.
3-Phospho-D-glycerate <=> 3-Phosphonooxypyruvate. 3-Phospho-D-glycerate + NAD+ <=> 3-Phosphonooxypyruvate + NADH + H+ (R01513, EC 1.1.1.95). Catalysed by D-3-phosphoglycerate dehydrogenase / 2-oxoglutarate reductase: serA (MFUM_1487).
D-Fructose 6-phosphate <=> D-Erythrose 4-phosphate. D-Fructose 6-phosphate + Orthophosphate <=> Acetyl phosphate + D-Erythrose 4-phosphate + H2O (R00761, EC 4.1.2.22). Catalysed by xylulose-5-phosphate/fructose-6-phosphate phosphoketolase: MFUM_1098.
D-Fructose 6-phosphate <=> D-Fructose 1,6-bisphosphate. Diphosphate + D-Fructose 6-phosphate <=> Orthophosphate + D-Fructose 1,6-bisphosphate (R00764, EC 2.7.1.90). Catalysed by ATP-dependent phosphofructokinase / diphosphate-dependent phosphofructokinase: pfkA.
D-Ribose 5-phosphate <=> 5-Phospho-alpha-D-ribose 1-diphosphate. ATP + D-Ribose 5-phosphate <=> AMP + 5-Phospho-alpha-D-ribose 1-diphosphate (R01049, EC 2.7.6.1). Catalysed by ribose-phosphate pyrophosphokinase: prs (MFUM_0936).
L-Serine <=> O-Acetyl-L-serine. L-Serine + Acetyl-CoA <=> O-Acetyl-L-serine + CoA (R00586, EC 2.3.1.30). Catalysed by serine O-acetyltransferase: srpH (MFUM_2508).
Hydrogen sulfide + O-Acetyl-L-serine <=> Acetate + L-Cysteine. O-Acetyl-L-serine + Hydrogen sulfide <=> L-Cysteine + Acetate (R00897, EC 2.5.1.47). Catalysed by cysteine synthase: cysK (MFUM_2220).
L-Serine <=> 5,10-Methylenetetrahydromethanopterin. L-Serine + 5,6,7,8-Tetrahydromethanopterin <=> 5,10-Methylenetetrahydromethanopterin + Glycine + H2O (R09099, EC 2.1.2.1). Catalysed by glycine hydroxymethyltransferase: glyA.
2-Phospho-D-glycerate <=> 3-Phospho-D-glycerate (R01518, EC 5.4.2.11). Catalysed by 2,3-bisphosphoglycerate-dependent phosphoglycerate mutase: gpmA (MFUM_0792).
alpha-D-Glucose 6-phosphate <=> beta-D-Fructose 6-phosphate (R02740, EC 5.3.1.9). Catalysed by glucose-6-phosphate isomerase: pgi.
4-Hydroxybenzoate <=> Phenol. 4-Hydroxybenzoate <=> Phenol + CO2 (R01238, EC 4.1.1.61). Catalysed by flavin prenyltransferase: ubiX (MFUM_0458).
Formate <=> CO2. Formate + NAD+ <=> H+ + CO2 + NADH (R00519, EC 1.17.1.9). Catalysed by formate dehydrogenase: MFUM_1567; formate dehydrogenase major subunit: MFUM_1457; formate dehydrogenase iron-sulfur subunit: MFUM_1458; formate dehydrogenase subunit delta: fdsD (MFUM_1456); formate dehydrogenase subunit gamma: MFUM_1459.
4-Hydroxybenzoate <=> 4-Hydroxybenzoyl-CoA. 4-Hydroxybenzoyl-CoA + H2O <=> 4-Hydroxybenzoate + CoA (R01301, EC 3.1.2.23). Catalysed by 4-hydroxybenzoyl-CoA thioesterase: fcbC (MFUM_0617).
Methylamine <=> Formaldehyde. Methylamine + H2O + 2 Amicyanin <=> Formaldehyde + Ammonia + 2 Reduced amicyanin + 2 H+ (R00606, EC 1.4.9.1). Catalysed by methylamine dehydrogenase light chain: aauA (MFUM_0350); methylamine dehydrogenase heavy chain: MFUM_0347.
L-Aspartate 4-semialdehyde <=> (2S,4S)-4-Hydroxy-2,3,4,5-tetrahydrodipicolinate. L-Aspartate 4-semialdehyde + Pyruvate <=> (2S,4S)-4-Hydroxy-2,3,4,5-tetrahydrodipicolinate + H2O (R10147, EC 4.3.3.7). Catalysed by 4-hydroxy-tetrahydrodipicolinate synthase: dapA (MFUM_0415).
Ammonia <=> L-Glutamine. ATP + L-Glutamate + Ammonia <=> ADP + Orthophosphate + L-Glutamine (R00253, EC 6.3.1.2). Catalysed by glutamine synthetase: glnA (MFUM_1420).
3'-Phosphoadenylyl sulfate <=> Adenylyl sulfate. 3'-Phosphoadenylyl sulfate + H2O <=> Adenylyl sulfate + Orthophosphate (R00508, EC 3.1.3.7). Catalysed by bifunctional oligoribonuclease and PAP phosphatase NrnA: MFUM_0230.
Sulfite <=> Sulfate. Sulfite + H2O + 2 Ferricytochrome c <=> Sulfate + 2 Ferrocytochrome c + 2 H+ (R00528, EC 1.8.2.1). Catalysed by sulfite dehydrogenase (cytochrome) subunit A: MFUM_0943.
Hydrogen sulfide <=> Polysulfide. n Hydrogen sulfide + n Quinone <=> Polysulfide + n Hydroquinone (R10152, EC 1.8.5.4). Catalysed by sulfide:quinone oxidoreductase: hcaD (MFUM_0219).
Methanethiol <=> Hydrogen sulfide. Methanethiol + Oxygen + H2O <=> Hydrogen sulfide + Formaldehyde + Hydrogen peroxide (R01851, EC 1.8.3.4). Catalysed by methanethiol oxidase: MFUM_0802.
Nitrogen <=> Ammonia. 16 ATP + Nitrogen + 8 Reduced ferredoxin + 8 H+ + 16 H2O <=> 16 Orthophosphate + 16 ADP + 8 Oxidized ferredoxin + 2 Ammonia + Hydrogen (R05185, EC 1.18.6.1). Catalysed by nitrogenase molybdenum-iron protein alpha chain: nifD; nitrogenase iron protein NifH: nifH; nitrogenase molybdenum-iron protein beta chain: nifK.
Thiosulfate <=> Sulfite. Thiosulfate + Cyanide ion <=> Sulfite + Thiocyanate (R01931, EC 2.8.1.1). Catalysed by thiosulfate/3-mercaptopyruvate sulfurtransferase: ttuD (MFUM_0551), ttuD (MFUM_1345).
UDP-glucose <=> UDP-glucuronate. UDP-glucose + H2O + 2 NAD+ <=> UDP-glucuronate + 2 NADH + 2 H+ (R00286, EC 1.1.1.22). Catalysed by UDPglucose 6-dehydrogenase: tuaD (MFUM_0009).
Ethanol <=> Acetaldehyde. Ethanol + NAD+ <=> Acetaldehyde + NADH + H+ (R00754, EC 1.1.1.1). Catalysed by alcohol dehydrogenase, propanol-preferring: adhA (MFUM_0724), adhT (MFUM_2176).
D-Fructose 1-phosphate <=> Glycerone phosphate. D-Fructose 1-phosphate <=> Glycerone phosphate + D-Glyceraldehyde (R02568, EC 4.1.2.13). Catalysed by fructose-bisphosphate aldolase, class II: fba; fructose-bisphosphate aldolase / 6-deoxy-5-ketofructose 1-phosphate synthase: MFUM_0234.
beta-D-Glucose <=> beta-D-Glucose 6-phosphate. ATP + beta-D-Glucose <=> ADP + beta-D-Glucose 6-phosphate (R01600, EC 2.7.1.2). Catalysed by glucokinase: glk (MFUM_0339).
beta-D-Glucose <=> beta-D-Glucose 6-phosphate. Polyphosphate + beta-D-Glucose <=> Polyphosphate + beta-D-Glucose 6-phosphate (R02187, EC 2.7.1.63). Catalysed by polyphosphate glucokinase: MFUM_1268.
alpha-D-Glucose <=> alpha-D-Glucose 6-phosphate. ATP + alpha-D-Glucose <=> ADP + alpha-D-Glucose 6-phosphate (R01786, EC 2.7.1.2). Catalysed by glucokinase: glk.
alpha-D-Glucose <=> alpha-D-Glucose 6-phosphate. Polyphosphate + alpha-D-Glucose <=> Polyphosphate + alpha-D-Glucose 6-phosphate (R02189, EC 2.7.1.63). Catalysed by polyphosphate glucokinase: MFUM_1268.
D-Glucose 1-phosphate <=> alpha-D-Glucose 6-phosphate (R00959, EC 5.4.2.2). Catalysed by phosphoglucomutase: manB (MFUM_0232).
Benzoyl phosphate <=> Benzoate. Benzoyl phosphate + H2O <=> Benzoate + Orthophosphate (R01421, EC 3.6.1.7). Catalysed by acylphosphatase: acyP (MFUM_2040).
Pyridoxamine <=> Pyridoxal. Pyridoxamine + H2O + Oxygen <=> Pyridoxal + Ammonia + Hydrogen peroxide (R01710, EC 1.4.3.5). Catalysed by pyridoxamine 5'-phosphate oxidase: pdxH (MFUM_1360).
Pyridoxine <=> Pyridoxal. Pyridoxine + Oxygen <=> Pyridoxal + Hydrogen peroxide (R01711, EC 1.4.3.5). Catalysed by pyridoxamine 5'-phosphate oxidase: pdxH.
L-Homoserine <=> O-Phospho-L-homoserine. ATP + L-Homoserine <=> ADP + O-Phospho-L-homoserine (R01771, EC 2.7.1.39). Catalysed by homoserine kinase: thrB (MFUM_2448).
O-Phospho-L-homoserine <=> L-Threonine. O-Phospho-L-homoserine + H2O <=> L-Threonine + Orthophosphate (R01466, EC 4.2.3.1). Catalysed by threonine synthase: MFUM_1481, thrC (MFUM_1853).
L-Homoserine <=> L-Aspartate 4-semialdehyde. L-Homoserine + NAD+ <=> L-Aspartate 4-semialdehyde + NADH + H+ (R01773, EC 1.1.1.3). Catalysed by homoserine dehydrogenase: hom (MFUM_1852).
L-Homoserine <=> L-Aspartate 4-semialdehyde. L-Homoserine + NADP+ <=> L-Aspartate 4-semialdehyde + NADPH + H+ (R01775, EC 1.1.1.3). Catalysed by homoserine dehydrogenase: hom.
N-Succinyl-LL-2,6-diaminoheptanedioate <=> LL-2,6-Diaminoheptanedioate. N-Succinyl-LL-2,6-diaminoheptanedioate + H2O <=> Succinate + LL-2,6-Diaminoheptanedioate (R02734, EC 3.5.1.18). Catalysed by succinyl-diaminopimelate desuccinylase: argE (MFUM_0671).
LL-2,6-Diaminoheptanedioate <=> meso-2,6-Diaminoheptanedioate (R02735, EC 5.1.1.7). Catalysed by diaminopimelate epimerase: dapF (MFUM_0414).
meso-2,6-Diaminoheptanedioate <=> L-Lysine. meso-2,6-Diaminoheptanedioate <=> L-Lysine + CO2 (R00451, EC 4.1.1.20). Catalysed by diaminopimelate decarboxylase: lysA (MFUM_1283).
D-Fructose <=> D-Fructose 1-phosphate. Protein N(pi)-phospho-L-histidine + D-Fructose <=> Protein histidine + D-Fructose 1-phosphate (R03232, EC 2.7.1.202). Catalysed by fructose PTS system EIIA component: ptsN (MFUM_0308).
D-Allose 6-phosphate <=> D-Allulose 6-phosphate (R09030, EC 5.3.1.6). Catalysed by ribose 5-phosphate isomerase B: ywlF.
2,3,4,5-Tetrahydrodipicolinate <=> (2S,4S)-4-Hydroxy-2,3,4,5-tetrahydrodipicolinate. 2,3,4,5-Tetrahydrodipicolinate + NAD+ + H2O <=> (2S,4S)-4-Hydroxy-2,3,4,5-tetrahydrodipicolinate + NADH + H+ (R04198, EC 1.17.1.8). Catalysed by 4-hydroxy-tetrahydrodipicolinate reductase: dapB (MFUM_0416).
2,3,4,5-Tetrahydrodipicolinate <=> (2S,4S)-4-Hydroxy-2,3,4,5-tetrahydrodipicolinate. 2,3,4,5-Tetrahydrodipicolinate + NADP+ + H2O <=> (2S,4S)-4-Hydroxy-2,3,4,5-tetrahydrodipicolinate + NADPH + H+ (R04199, EC 1.17.1.8). Catalysed by 4-hydroxy-tetrahydrodipicolinate reductase: dapB.
Protoanemonin <=> cis-Acetylacrylate. Protoanemonin + H2O <=> cis-Acetylacrylate (R05510, EC 3.1.1.45). Catalysed by carboxymethylenebutenolidase: MFUM_0664.
N-Succinyl-LL-2,6-diaminoheptanedioate <=> N-Succinyl-2-L-amino-6-oxoheptanedioate. N-Succinyl-LL-2,6-diaminoheptanedioate + 2-Oxoglutarate <=> N-Succinyl-2-L-amino-6-oxoheptanedioate + L-Glutamate (R04475, EC 2.6.1.17). Catalysed by acetylornithine/N-succinyldiaminopimelate aminotransferase: argD (MFUM_0135).
cis-4-Carboxymethylenebut-2-en-4-olide <=> 2-Maleylacetate. cis-4-Carboxymethylenebut-2-en-4-olide + H2O <=> 2-Maleylacetate (R03893, EC 3.1.1.45). Catalysed by carboxymethylenebutenolidase: MFUM_0664.
trans-3-Chloro-2-propene-1-ol <=> trans-3-Chloroallyl aldehyde. trans-3-Chloro-2-propene-1-ol + NAD+ <=> trans-3-Chloroallyl aldehyde + NADH + H+ (R05233, EC 1.1.1.1). Catalysed by alcohol dehydrogenase, propanol-preferring: adhA, adhT.
cis-3-Chloro-2-propene-1-ol <=> cis-3-Chloroallyl aldehyde. cis-3-Chloro-2-propene-1-ol + NAD+ <=> cis-3-Chloroallyl aldehyde + NADH + H+ (R05234, EC 1.1.1.1). Catalysed by alcohol dehydrogenase, propanol-preferring: adhA, adhT.
Phenylacetaldehyde <=> Phenylacetic acid. Phenylacetaldehyde + NAD+ + H2O <=> Phenylacetic acid + NADH + H+ (R02536, EC 1.2.1.39). Catalysed by phenylacetaldehyde dehydrogenase: dhaS (MFUM_0597), dhaS (MFUM_2408).
Phenylpropanoate <=> cis-3-(Carboxy-ethyl)-3,5-cyclo-hexadiene-1,2-diol. Phenylpropanoate + Oxygen + NADH + H+ <=> cis-3-(Carboxy-ethyl)-3,5-cyclo-hexadiene-1,2-diol + NAD+ (R06782, EC 1.14.12.19). Catalysed by 3-phenylpropionate/trans-cinnamate dioxygenase ferredoxin reductase component: MFUM_1523.
cis-2-Chloro-4-carboxymethylenebut-2-en-1,4-olide <=> 2-Chloromaleylacetate. cis-2-Chloro-4-carboxymethylenebut-2-en-1,4-olide + H2O <=> 2-Chloromaleylacetate (R05511, EC 3.1.1.45). Catalysed by carboxymethylenebutenolidase: MFUM_0664.
trans-4-Carboxymethylenebut-2-en-4-olide <=> 2-Maleylacetate. trans-4-Carboxymethylenebut-2-en-4-olide + H2O <=> 2-Maleylacetate (R06838, EC 3.1.1.45). Catalysed by carboxymethylenebutenolidase: MFUM_0664.
2,5-Dichloro-carboxymethylenebut-2-en-4-olide <=> 2,5-Dichloro-4-oxohex-2-enedioate. 2,5-Dichloro-carboxymethylenebut-2-en-4-olide + H2O <=> 2,5-Dichloro-4-oxohex-2-enedioate (R06835, EC 3.1.1.45). Catalysed by carboxymethylenebutenolidase: MFUM_0664.
1-Hydroxymethylnaphthalene <=> 1-Naphthaldehyde. 1-Hydroxymethylnaphthalene + NAD+ <=> 1-Naphthaldehyde + NADH + H+ (R06917, EC 1.1.1.1). Catalysed by alcohol dehydrogenase, propanol-preferring: adhA, adhT.
(2-Naphthyl)methanol <=> 2-Naphthaldehyde. (2-Naphthyl)methanol + NAD+ <=> 2-Naphthaldehyde + NADH + H+ (R06927, EC 1.1.1.1). Catalysed by alcohol dehydrogenase, propanol-preferring: adhA, adhT.
Trinitrotoluene <=> 4-Hydroxylamino-2,6-dinitrotoluene. Trinitrotoluene + 2 NADPH + 2 H+ <=> 4-Hydroxylamino-2,6-dinitrotoluene + 2 NADP+ + H2O (R08014, EC 1.-.-.-). Catalysed by N-ethylmaleimide reductase: nemA (MFUM_0749).
2,4-Diamino-6-nitrotoluene <=> 2,4-Diamino-6-hydroxylaminotoluene (R08034, EC 1.12.99.6). Catalysed by hydrogenase large subunit: MFUM_0979, hyaB (MFUM_1564); hydrogenase small subunit: hyaA (MFUM_0978), hyaA (MFUM_1565).
Trinitrotoluene <=> 4-Hydroxylamino-2,6-dinitrotoluene. Trinitrotoluene + 2 NADH + 2 H+ <=> 4-Hydroxylamino-2,6-dinitrotoluene + 2 NAD+ + H2O (R08017, EC 1.-.-.-). Catalysed by N-ethylmaleimide reductase: nemA.
Trinitrotoluene <=> 2-Hydroxylamino-4,6-dinitrotoluene. Trinitrotoluene + 2 NADH + 2 H+ <=> 2-Hydroxylamino-4,6-dinitrotoluene + 2 NAD+ + H2O (R08042, EC 1.-.-.-). Catalysed by N-ethylmaleimide reductase: nemA.
5-Fluoromuconolactone <=> 2-Maleylacetate. 5-Fluoromuconolactone + H2O <=> 2-Maleylacetate + Hydrofluoric acid (R08120, EC 3.1.1.45). Catalysed by carboxymethylenebutenolidase: MFUM_0664.
4-Fluoromuconolactone <=> 2-Maleylacetate. 4-Fluoromuconolactone + H2O <=> 2-Maleylacetate + Hydrofluoric acid (R08121, EC 3.1.1.45). Catalysed by carboxymethylenebutenolidase: MFUM_0664.
2,3,5-Trichlorodienelactone <=> 2,3,5-Trichloromaleylacetate. 2,3,5-Trichlorodienelactone + H2O <=> 2,3,5-Trichloromaleylacetate (R09136, EC 3.1.1.45). Catalysed by carboxymethylenebutenolidase: MFUM_0664.
3-Chloro-2-methyldienelactone <=> 3-Chloro-2-methylmaleylacetate. 3-Chloro-2-methyldienelactone + H2O <=> 3-Chloro-2-methylmaleylacetate (R09220, EC 3.1.1.45). Catalysed by carboxymethylenebutenolidase: MFUM_0664.
2-Chloro-5-methyl-cis-dienelactone <=> 2-Chloro-5-methylmaleylacetate. 2-Chloro-5-methyl-cis-dienelactone + H2O <=> 2-Chloro-5-methylmaleylacetate (R09222, EC 3.1.1.45). Catalysed by carboxymethylenebutenolidase: MFUM_0664.

Name of this pathway: Microbial metabolism in diverse environments - Candidatus Methylacidiphilum fumarolicum
KEGG pathway mfh01120

## Modules complete in this genome
Pentose phosphate pathway (Pentose phosphate cycle) (M00004)
Pentose phosphate pathway, oxidative phase, glucose-6P => ribulose-5P (M00006)
Pentose phosphate pathway, non-oxidative phase, fructose-6P => ribose-5P (M00007)
Assimilatory sulfate reduction, sulfate => H2S (M00176)
Assimilatory nitrate reduction, nitrate => ammonia (M00531)
Methane oxidation, methanotroph, methane => formaldehyde (M00174)
CAM (Crassulacean acid metabolism), dark (M00168)
Reductive pentose phosphate cycle (Calvin cycle) (M00165)
Nitrogen fixation, nitrogen => ammonia (M00175)
Methylcitrate cycle (M00982)

## Related pathways
Glycolysis / Gluconeogenesis; Citrate cycle (TCA cycle); Pentose phosphate pathway; Fructose and mannose metabolism; Ascorbate and aldarate metabolism; Purine metabolism; Glycine, serine and threonine metabolism; Lysine biosynthesis; Lysine degradation; Tyrosine metabolism; Phenylalanine metabolism; Chlorocyclohexane and chlorobenzene degradation; Benzoate degradation; Fluorobenzoate degradation; Inositol phosphate metabolism; Pyruvate metabolism; Toluene degradation; Chloroalkane and chloroalkene degradation; Naphthalene degradation; Aminobenzoate degradation; Glyoxylate and dicarboxylate metabolism; Nitrotoluene degradation; Methane metabolism; Carbon fixation by Calvin cycle; Other carbon fixation pathways; Vitamin B6 metabolism; Nicotinate and nicotinamide metabolism; Nitrogen metabolism; Sulfur metabolism
